L_lactis_310 (DriesClose/Validation-PaRMMoSaHN): purine deoxyribonucleosides salvage
Organism: an organism or community that the file does not name
17 reactions and 6 genes.

1. ATP:2'-deoxy-5-hydroxymethylcytidine-5'-diphosphate phosphotransferase (rxn00107_c0), EC 2.7.4.6
   ATP + 2'-Deoxy-5-hydroxymethylcytidine-5'-diphosphate <-> ADP + 2'-Deoxy-5-hydroxymethylcytidine-5'-triphosphate  (cytosol)
   Genes: MAHDIM_11880

2. ATP:5-hydroxymethyldeoxycytidylate phosphotransferase (rxn00108_c0), EC 2.7.4.13, 2.7.4.12
   ADP + 2'-Deoxy-5-hydroxymethylcytidine-5'-diphosphate <-> H+ + ATP + 5-Hydroxymethyldeoxycytidylate  (cytosol)
   Genes: MAHDIM_11015

3. ATP:UDP phosphotransferase (rxn00117_c0), EC 2.7.4.6
   ATP + UDP <-> ADP + UTP  (cytosol)
   Genes: MAHDIM_11880

4. ATP:GDP phosphotransferase (rxn00237_c0), EC 2.7.4.6
   ATP + GDP <-> ADP + GTP  (cytosol)
   Genes: MAHDIM_11880

5. ATP:nucleoside-diphosphate phosphotransferase (rxn00238_c0), EC 2.7.4.6
   ATP + NDP <-> ADP + NTP  (cytosol)
   Genes: MAHDIM_11880

6. ATP:CDP phosphotransferase (rxn00409_c0), EC 2.7.4.6
   ATP + CDP <-> ADP + CTP  (cytosol)
   Genes: MAHDIM_11880

7. ATP:IDP phosphotransferase (rxn00515_c0), EC 2.7.4.6
   ATP + IDP <-> ADP + ITP  (cytosol)
   Genes: MAHDIM_11880

8. ATP:dAMP phosphotransferase (rxn01127_c0), EC 2.7.4.3
   H+ + ATP + dAMP <-> ADP + dADP  (cytosol)
   Genes: MAHDIM_11015 or MAHDIM_11880

9. ATP:dADP phosphotransferase (rxn00839_c0), EC 2.7.4.6
   ATP + dADP <-> ADP + dATP  (cytosol)
   Genes: MAHDIM_11880

10. ATP:(d)GMP phosphotransferase (rxn01509_c0), EC 2.7.4.8
   H+ + ATP + dGMP <-> ADP + dGDP  (cytosol)
   Genes: MAHDIM_11015

11. ATP:dGDP phosphotransferase (rxn01353_c0), EC 2.7.4.6
   ATP + dGDP <-> ADP + dGTP  (cytosol)
   Genes: MAHDIM_11880

12. ATP:dTMP phosphotransferase (rxn01513_c0), EC 2.7.4.12, 2.7.4.13, 2.7.4.9
   H+ + ATP + dTMP <-> ADP + dTDP  (cytosol)
   Genes: MAHDIM_02620 or MAHDIM_11015

13. ATP:dTDP phosphotransferase (rxn01512_c0), EC 2.7.4.6
   ATP + dTDP <-> ADP + TTP  (cytosol)
   Genes: MAHDIM_11880

14. ATP:dCDP phosphotransferase (rxn01673_c0), EC 2.7.4.6
   ATP + dCDP <-> ADP + dCTP  (cytosol)
   Genes: MAHDIM_11880

15. ATP:dUDP phosphotransferase (rxn01678_c0), EC 2.7.4.6
   ATP + dUDP <-> ADP + dUTP  (cytosol)
   Genes: MAHDIM_11880

16. ATP:dIDP phosphotransferase (rxn02517_c0), EC 2.7.4.6
   ATP + dIDP <-> ADP + dITP  (cytosol)
   Genes: MAHDIM_11880

17. ATP:deoxynucleoside 5'-phosphotransferase (rxn04044_c0), EC 2.7.1.74, 2.7.1.113, 2.7.1.145
   ATP + Deoxynucleoside <-> ADP + Deoxynucleoside 5'-phosphate  (cytosol)
   Genes: MAHDIM_02875 or MAHDIM_06595 or MAHDIM_07100